Protein modification in Homo sapiens
Subsystem of blankName (saracardoso/Metabolic_Models), a genome-scale metabolic model of Homo sapiens. It holds 8 reactions and 205 genes.

1. MAR07624, EC 3.2.2.19
   [protein]-omega-N-(ADP-D-ribosyl)-L-arginine + H2O -> [protein]-L-arginine + ADP-ribose  (cytosol)
   Genes: ADPRH
   KEGG R07626; MetaNetX MNXR111228

2. MAR07622, EC 3.5.3.15
   [protein]-L-arginine + H2O -> [protein]-L-citrulline + NH4+  (cytosol)
   Genes: PADI2 or PADI3 or PADI1 or PADI4 or PADI6
   KEGG R02621; MetaNetX MNXR107622 Closed in the default model.

3. MAR09735
   [protein]-L-citrulline + H2O -> [protein] + citrulline  (cytosol) Closed in the default model.

4. MAR07282
   [protein] + asparagine -> [protein]-L-asparagine + H2O  (cytosol)

5. MAR07621
   [protein] + arginine -> [protein]-L-arginine + H2O  (cytosol)

6. MAR07626, EC 3.2.2.19
   H2O + N(omega)-(ADP-D-ribosyl)-L-arginine -> ADP-ribose + arginine  (cytosol)
   Genes: ADPRH
   KEGG R01886; MetaNetX MNXR107218

7. MAR07617, EC 2.7.10.1, 2.7.10.2, 2.7.12.1, 2.7.12.2
   [protein]-L-tyrosine + ATP -> [protein]-tyrosine-phosphate + ADP + H+  (cytosol)
   Genes: (ERBB2 and EGFR) or (MAP2K2 and MAP2K1) or (PTK2B and EPHA1 and LCK) or (FLT4 and KDR) or FGR or MATK or DYRK4 or BTK or FYN or CLK1 or INSRR or MUSK or MAP2K3 or EPHA3 or ROS1 or STYK1 or TNK2 or LTK or ERBB3 or MAP2K4 or TIE1 or FGFR2 or FGFR3 or TESK2 or EPHA8 or TXK or MAP2K7 or FGFR1 or EPHA6 or TYRO3 or JAK2 or ABL1 or PTK6 or HCK or BMX or FLT1 or CSK or DYRK1B or TYK2 or JAK3 or MET or EPHB6 or TESK1 or MAP2K6 or FRK or PTK7 or TTK or CLK4 or ITK or PDGFRB or ZAP70 or EPHA4 or TEK or FLT3 or SRMS or DYRK2 or EPHB2 or PDGFRA or EPHA7 or TEC or BLK or MAP2K5 or IGF1R or NTRK3 or LMTK3 or EPHA2 or ABL2 or DYRK3 or EPHA5 or NTRK2 or FER or MERTK or EPHB1 or KIT or DYRK1A or FGFR4 or JAK1 or DDR2 or RYK or MST1R or LMTK2 or SYK or RET or AXL or SPRYD3 or PBK or ROR2 or PTK2 or ALK or INSR or PEAK1 or TNK1 or YES1 or CLK2 or ERBB4 or CLK3 or FES or CSF1R or EPHB3 or EPHA10 or ROR1 or EPHB4 or SRC or NTRK1 or DDR1 or INSL3 or LYN or PRAG1
   KEGG R02584; MetaNetX MNXR107595 Closed in the default model.

8. MAR07618, EC 3.1.3.48
   [protein]-tyrosine-phosphate + H2O -> [protein]-L-tyrosine + Pi  (cytosol)
   Genes: PTPRN or PTPRU or EYA2 or PTPN3 or PTPN21 or PTPN18 or PTPN23 or CDC14A or DUSP13B or PTPRH or PTPRC or CDC14B or DUSP12 or SSH1 or PTPN4 or MTMR3 or CDKN3 or CDC25B or EYA1 or PTPRS or PTPRZ1 or DUSP3 or PTPMT1 or PTPN5 or DUSP16 or PTPN6 or PTP4A1 or EYA4 or EPM2A or DUSP22 or DNAJC6 or DUSP1 or DUSP4 or PTPRB or PTPN12 or STYXL1 or DUSP9 or PTPRE or PTPRA or DUSP26 or PTPN22 or DUSP5 or DUSP6 or SSH2 or PTPRF or DUSP10 or ACP1 or PTPN7 or DUSP11 or PTPRG or PTPRJ or DUSP15 or PTPRO or PTPN14 or PTPRK or PTPRR or PTPRD or PTPRN2 or DUSP2 or PTPDC1 or EYA3 or CDC25C or DUSP23 or DUSP19 or PTPN13 or CDC25A or DUSP7 or DUSP18 or PTPN9 or FRMPD2 or SSH3 or PTPRM or PTPN2 or PTPN11 or PTP4A2 or PTP4A3 or DUSP8 or DUSP28 or DUSP29 or DUSP21 or PTPRT or PTPN1 or STYXL2 or CHMP4A or TPTE or DUSP14
   KEGG R02585; MetaNetX MNXR107596 Closed in the default model.

Genes: ERBB2, EGFR, MAP2K2, MAP2K1, PTK2B, EPHA1, LCK, FLT4, KDR, FGR, MATK, DYRK4, BTK, FYN, CLK1, INSRR, MUSK, MAP2K3, EPHA3, ROS1, STYK1, TNK2, LTK, ERBB3, MAP2K4, TIE1, FGFR2, FGFR3, TESK2, EPHA8, TXK, MAP2K7, FGFR1, EPHA6, TYRO3, JAK2, ABL1, PTK6, HCK, BMX, FLT1, CSK, DYRK1B, TYK2, JAK3, MET, EPHB6, TESK1, MAP2K6, FRK, PTK7, TTK, CLK4, ITK, PDGFRB, ZAP70, EPHA4, TEK, FLT3, SRMS, DYRK2, EPHB2, PDGFRA, EPHA7, TEC, BLK, MAP2K5, IGF1R, NTRK3, LMTK3, EPHA2, ABL2, DYRK3, EPHA5, NTRK2, FER, MERTK, EPHB1, KIT, DYRK1A, FGFR4, JAK1, DDR2, RYK, MST1R, LMTK2, SYK, RET, AXL, SPRYD3, PBK, ROR2, PTK2, ALK, INSR, PEAK1, TNK1, YES1, CLK2, ERBB4, CLK3, FES, CSF1R, EPHB3, EPHA10, ROR1, EPHB4, SRC, NTRK1, DDR1, INSL3, LYN, PRAG1, PTPRN, PTPRU, EYA2, PTPN3, PTPN21, PTPN18, PTPN23, CDC14A, DUSP13B, PTPRH, PTPRC, CDC14B, DUSP12, SSH1, PTPN4, MTMR3, CDKN3, CDC25B, EYA1, PTPRS, PTPRZ1, DUSP3, PTPMT1, PTPN5, DUSP16, PTPN6, PTP4A1, EYA4, EPM2A, DUSP22, DNAJC6, DUSP1, DUSP4, PTPRB, PTPN12, STYXL1, DUSP9, PTPRE, PTPRA, DUSP26, PTPN22, DUSP5, DUSP6, SSH2, PTPRF, DUSP10, ACP1, PTPN7, DUSP11, PTPRG, PTPRJ, DUSP15, PTPRO, PTPN14, PTPRK, PTPRR, PTPRD, PTPRN2, DUSP2, PTPDC1, EYA3, CDC25C, DUSP23, DUSP19, PTPN13, CDC25A, DUSP7, DUSP18, PTPN9, FRMPD2, SSH3, PTPRM, PTPN2, PTPN11, PTP4A2, PTP4A3, DUSP8, DUSP28, DUSP29, DUSP21, PTPRT, PTPN1, STYXL2, CHMP4A, TPTE, DUSP14, PADI2, PADI3, PADI1, PADI4, PADI6, ADPRH